Vitamin B6 metabolism in Streptococcus agalactiae MRI Z1 215
Subsystem of AGORA2 Streptococcus agalactiae MRI Z1 215, a genome-scale metabolic model of Streptococcus agalactiae MRI Z1 215, version 2.01. It holds 7 reactions and 7 genes.

reaction | equation | compartment | EC | gene rule | PMID
Erythronate 4-phosphate (4per) dehydrogenase | 4-Phospho-D-erythronate + Nicotinamide adenine dinucleotide ⇌ proton + Nicotinamide adenine dinucleotide - reduced + 2-Oxo-3-hydroxy-4-phosphobutanoate | cytosol | 1.1.1.290 | 1154878.3.1149_4.peg | -
O-Phospho-4-hydroxy-L-threonine:2-oxoglutarate aminotransferase | L-glutamate + 2-Oxo-3-hydroxy-4-phosphobutanoate ⇌ 2-Oxoglutarate + O-Phospho-4-hydroxy-L-threonine | cytosol | 2.6.1.52 | 1154878.3.1147.peg | -
4-Hydroxy-L-threonine synthase | Water + O-Phospho-4-hydroxy-L-threonine → 4-Hydroxy-L-threonine + hydrogenphosphate | cytosol | 4.2.3.1 | WP_001029133.1 or SAG0163_RS120015 | -
Pyridoxine biosynthesis glutamine amidotransferase | Glyceraldehyde 3-phosphate + L-glutamine + D-ribulose 5-phosphate(2-) → L-glutamate + 3 Water + proton + hydrogenphosphate + Pyridoxal 5-phosphate | cytosol | 2.4.2.- | - | -
Pyridoxamine Kinase | ATP + Pyridoxamine → ADP + proton + Pyridoxamine 5-phosphate | cytosol | 2.7.1.35 | WP_001220330.1 or SAG0163_RS118975 | -
Pyridoxal Kinase | ATP + Pyridoxal → ADP + proton + Pyridoxal 5-phosphate | cytosol | 2.7.1.35 | 1154878.3.259_12.peg | -
Pyridoxine Kinase | ATP + Pyridoxine → ADP + proton + Pyridoxine 5-phosphate | cytosol | 2.7.1.35 | SAG0163_RS118975 or WP_001220330.1 | -

Genes: WP_001029133.1, SAG0163_RS120015, 1154878.3.1147.peg, 1154878.3.1149_4.peg, WP_001220330.1, SAG0163_RS118975, 1154878.3.259_12.peg